Folate biosynthesis in Thermus brockianus
Subsystem of KBase model GCF_001880325.1, a genome-scale metabolic model of Thermus brockianus. It holds 17 reactions and 11 genes.
The model file names no subsystems; reactions are grouped by the subsystem or pathway that their identifiers have in BiGG, VMH, KEGG or MetaCyc, so a group may be only a fragment of its pathway.

reaction | equation | compartment | EC | gene rule | PMID
Tetrahydrobiopterin:NADP+ oxidoreductase | NADP + Tetrahydrobiopterin ⇌ NADPH + H+ + 6-Lactoyl-5,6,7,8-tetrahydropterin | cytosol | 1.1.1.153 | A0O31_RS11050 | -
6-Lactoyl-5,6,7,8-tetrahydropterin:NADP+ 2'-oxidoreductase | NADP + 6-Lactoyl-5,6,7,8-tetrahydropterin ⇌ NADPH + H+ + 6-Pyruvoyltetrahydropterin | cytosol | 1.1.1.153, 1.1.1.220 | A0O31_RS11050 | -
chorismate:L-glutamine aminotransferase | L-Glutamine + Chorismate ⇌ L-Glutamate + ADC | cytosol | 2.6.1.85 | A0O31_RS01385 or A0O31_RS06965 or A0O31_RS01385 | -
7,8-dihydropteroate:L-glutamate ligase (ADP-forming) | ATP + L-Glutamate + Dihydropteroate → ADP + Phosphate + H+ + Dihydrofolate | cytosol | 6.3.2.12, 6.3.2.17 | A0O31_RS05835 | -
Tetrahydrofolate:L-glutamate gamma-ligase (ADP-forming) | ATP + L-Glutamate + Tetrahydrofolate → ADP + Phosphate + H+ + THF-L-glutamate | cytosol | 6.3.2.17 | A0O31_RS05835 | -
4-amino-4-deoxychorismate pyruvate-lyase | ADC → Pyruvate + H+ + ABEE | cytosol | 4.1.3.38 | A0O31_RS01380 | -
2-amino-4-hydroxy-6-hydroxymethyl-7,8-dihydropteridine-diphosphate:4-aminobenzoate 2-amino-4-hydroxydihydropteridine-6-methenyltransferase | ABEE + 2-Amino-4-hydroxy-6-hydroxymethyl-7-8-dihydropteridinediphosphate → PPi + H+ + Dihydropteroate | cytosol | 2.5.1.15 | A0O31_RS05950 | -
2-amino-4-hydroxy-6-hydroxymethyl-7,8-dihydropteridine:4-aminobenzoate 2-amino-4-hydroxydihydropteridine-6-methenyltransferase | ABEE + 6-hydroxymethyl dihydropterin ⇌ H2O + Dihydropteroate | cytosol | 2.5.1.15 | A0O31_RS05950 | -
GTP 8,9-hydrolase | H2O + GTP → Formamidopyrimidine nucleoside triphosphate | cytosol | 3.5.4.16 | A0O31_RS04000 | -
formamidopyrimidine nucleoside triphosphate amidohydrolase | H2O + Formamidopyrimidine nucleoside triphosphate ⇌ Formate + H+ + 2,5-Diaminopyrimidine nucleoside triphosphate | cytosol | 3.5.4.16 | A0O31_RS04000 | -
2,5-Diaminopyrimidine nucleoside triphosphate mutase | 2,5-Diaminopyrimidine nucleoside triphosphate ⇌ 2,5-Diamino-6-(5'-triphosphoryl-3',4'-trihydroxy-2'-oxopentyl)- amino-4-oxopyrimidine | cytosol | 3.5.4.16 | A0O31_RS04000 | -
2-Amino-4-hydroxy-6-(erythro-1,2,3-trihydroxypropyl) dihydropteridine triphosphate hydrolase | 2,5-Diamino-6-(5'-triphosphoryl-3',4'-trihydroxy-2'-oxopentyl)- amino-4-oxopyrimidine → H2O + 7,8-Dihydroneopterin 3'-triphosphate | cytosol | 3.5.4.16 | A0O31_RS04000 | -
Dihydroneopterin triphosphate pyrophosphatase | H2O + 7,8-Dihydroneopterin 3'-triphosphate → PPi + 2 H+ + Dihydroneopterin phosphate | cytosol | 3.6.1.-, 3.6.1.67 | A0O31_RS02550 | -
Dihydroneopterin monophosphate dephosphorylase | H2O + Dihydroneopterin phosphate → Phosphate + Dihydroneopterin | cytosol | 3.6.1.- | A0O31_RS02550 | -
2-amino-4-hydroxy-6-(D-erythro-1,2,3-trihydroxypropyl)-7,8-dihydropteridine glycolaldehyde-lyase | Dihydroneopterin ⇌ Glycolaldehyde + 6-hydroxymethyl dihydropterin | cytosol | 4.1.2.25 | A0O31_RS05955 | -
ATP:2-amino-4-hydroxy-6-hydroxymethyl-7,8-dihydropteridine 6'-pyrophosphotransferase | ATP + 6-hydroxymethyl dihydropterin ⇌ AMP + H+ + 2-Amino-4-hydroxy-6-hydroxymethyl-7-8-dihydropteridinediphosphate | cytosol | 2.7.6.3 | A0O31_RS03615 | -
2-Amino-4-hydroxy-6-(erythro-1,2,3-trihydroxypropyl) dihydropteridine triphosphate phosphohydrolase (alkaline optimum) | 3 H2O + 7,8-Dihydroneopterin 3'-triphosphate → 3 Phosphate + 3 H+ + Dihydroneopterin | cytosol | 3.1.3.1 | A0O31_RS12285 | -

Genes: A0O31_RS05950, A0O31_RS05955, A0O31_RS02550, A0O31_RS04000, A0O31_RS11050, A0O31_RS03615, A0O31_RS12285, A0O31_RS01380, A0O31_RS01385, A0O31_RS06965, A0O31_RS05835